Inositol phosphate metabolism in an organism or community that the file does not name
Subsystem of SRR9205572.asm1 (Gibbons-Lab/2021_microbiome_course_data), a genome-scale metabolic model of an organism or community that the file does not name. It holds 3 reactions and 4 genes.
The model file names no subsystems; reactions are grouped by the subsystem or pathway that their identifiers have in BiGG, VMH, KEGG or MetaCyc, so a group may be only a fragment of its pathway.

1. Myo Inositol 1 phosphate synthase, EC 5.5.1.4
   D-Glucose 6-phosphate -> 1D-myo-Inositol 1-phosphate  (cytosol)
   Genes: k141_44_20 or k141_90_21
   MetaNetX MNXR101571

2. 1D-myo-inositol-3-phosphate lyase (isomerizing), EC 5.5.1.4
   D-Glucose 6-phosphate <-> 1D-myo-Inositol 3-phosphate  (cytosol)
   Genes: k141_90_21
   Rhea 10716, 10717; KEGG R07324; MetaNetX MNXR101575

3. 1D-myo-Inositol 3-phosphate phosphohydrolase, EC 3.1.3.25
   H2O + 1D-myo-Inositol 3-phosphate -> Myo-Inositol + Phosphate  (cytosol)
   Genes: k141_26_51 or k141_58_67
   Rhea 30739, 30740; KEGG R01187; MetaNetX MNXR101574

Genes: k141_44_20, k141_90_21, k141_26_51, k141_58_67